Pathway: Biosynthesis of amino acids - Nocardiopsis eucommiae
KEGG pathway nec01230
Organism: Nocardiopsis eucommiae (Prokaryotes > Bacteria > Actinomycetota > Nocardiopsis)
Genes are placed on KEGG's reference pathway by orthology. The organism may not use every step.
Class: Pathway map

This map presents a modular architecture of the biosynthesis pathways of twenty amino acids, which may be viewed as consisting of the core part and its extensions. The core part is the KEGG module for conversion of three-carbon compounds from glyceraldehyde-3P to pyruvate, together with the pathways around serine and glycine. This KEGG module is the most conserved one in the KEGG MODULE database and is found in almost all the completely sequenced genomes. The extensions are the pathways containing the reaction modules RM001, RM033, RM032, and RM002 for biosynthesis of branched-chain amino acids (left) and basic amino acids (bottom), and the pathways for biosynthesis of histidine and aromatic amino acids (top right). It is interesting to note that the so-called essential amino acids that cannot be synthesized in human and other organisms generally appear in these extensions. Furthermore, the bottom extension of basic amino acids appears to be most divergent containing multiple pathways for lysine biosynthesis and multiple gene sets for arginine biosynthesis.

[Glycolysis, core module involving three-carbon compounds (module M00002, complete in this genome)]
(1) Glycerone phosphate <=> D-Glyceraldehyde 3-phosphate. D-Glyceraldehyde 3-phosphate <=> Glycerone phosphate (R01015, EC 5.3.1.1). Catalysed by triosephosphate isomerase (TIM): tpiA (KGD82_09575).
(2) D-Glyceraldehyde 3-phosphate <=> 3-Phospho-D-glyceroyl phosphate. D-Glyceraldehyde 3-phosphate + Orthophosphate + NAD+ <=> 3-Phospho-D-glyceroyl phosphate + NADH + H+ (R01061, EC 1.2.1.12). Catalysed by glyceraldehyde 3-phosphate dehydrogenase (phosphorylating): gap (KGD82_09565).
(3) 3-Phospho-D-glyceroyl phosphate <=> 3-Phospho-D-glycerate. ATP + 3-Phospho-D-glycerate <=> ADP + 3-Phospho-D-glyceroyl phosphate (R01512, EC 2.7.2.3). Catalysed by phosphoglycerate kinase: KGD82_09570.
(4) 3-Phospho-D-glycerate <=> 2-Phospho-D-glycerate. 2-Phospho-D-glycerate <=> 3-Phospho-D-glycerate (R01518, EC 5.4.2.11). Catalysed by 2,3-bisphosphoglycerate-dependent phosphoglycerate mutase: KGD82_01995.
(5) 2-Phospho-D-glycerate <=> Phosphoenolpyruvate. 2-Phospho-D-glycerate <=> Phosphoenolpyruvate + H2O (R00658, EC 4.2.1.11). Catalysed by enolase 1/2/3: eno (KGD82_23130).
(6) Phosphoenolpyruvate => Pyruvate. ATP + Pyruvate <=> ADP + Phosphoenolpyruvate (R00200, EC 2.7.1.40). Catalysed by pyruvate kinase: pyk (KGD82_18155).

[Pentose phosphate pathway, non-oxidative phase, fructose-6P => ribose-5P (module M00007, complete in this genome)]
(1) D-Fructose 6-phosphate + D-Glyceraldehyde 3-phosphate <=> D-Erythrose 4-phosphate + D-Xylulose 5-phosphate (R01067, EC 2.2.1.1). Catalysed by transketolase: KGD82_03510, KGD82_03515, KGD82_09840.
(2) D-Erythrose 4-phosphate + D-Fructose 6-phosphate <=> Sedoheptulose 7-phosphate + D-Glyceraldehyde 3-phosphate. Sedoheptulose 7-phosphate + D-Glyceraldehyde 3-phosphate <=> D-Erythrose 4-phosphate + D-Fructose 6-phosphate (R08575, EC 2.2.1.2). Catalysed by transaldolase: tal (KGD82_09835).
(3) Sedoheptulose 7-phosphate + D-Glyceraldehyde 3-phosphate <=> D-Ribose 5-phosphate + D-Xylulose 5-phosphate (R01641, EC 2.2.1.1). Catalysed by transketolase: KGD82_03510, KGD82_03515, KGD82_09840.
(4) D-Xylulose 5-phosphate <=> D-Ribulose 5-phosphate. D-Ribulose 5-phosphate <=> D-Xylulose 5-phosphate (R01529, EC 5.1.3.1). Catalysed by ribulose-phosphate 3-epimerase: rpe (KGD82_18675).
(5) D-Ribulose 5-phosphate <=> D-Ribose 5-phosphate. D-Ribose 5-phosphate <=> D-Ribulose 5-phosphate (R01056, EC 5.3.1.6). Catalysed by ribose 5-phosphate isomerase B: KGD82_11780.

[Phenylalanine biosynthesis, chorismate => phenylpyruvate => phenylalanine (module M00024, complete in this genome)]
(1) Chorismate <=> Prephenate (R01715, EC 5.4.99.5). Catalysed by chorismate mutase: aroH (KGD82_17975).
(2) Prephenate => Phenylpyruvate. Prephenate <=> Phenylpyruvate + H2O + CO2 (R01373, EC 4.2.1.51, 4.2.1.91). Catalysed by cyclohexadienyl dehydratase: KGD82_11620.
(3) Phenylpyruvate => L-Phenylalanine. L-Phenylalanine + 2-Oxoglutarate <=> Phenylpyruvate + L-Glutamate (R00694, EC 2.6.1.1, 2.6.1.57, 2.6.1.9). Catalysed by aspartate aminotransferase: KGD82_20090; histidinol-phosphate aminotransferase: KGD82_18295; aromatic-amino-acid transaminase: KGD82_12080.

[Citrate cycle, first carbon oxidation, oxaloacetate => 2-oxoglutarate (module M00010, complete in this genome)]
(1) Oxaloacetate + Acetyl-CoA => Citrate. Citrate + CoA <=> Acetyl-CoA + H2O + Oxaloacetate (R00351, EC 2.3.3.1). Catalysed by citrate synthase: KGD82_25070, KGD82_25235.
(2) Citrate => Isocitrate. Citrate <=> cis-Aconitate + H2O (R01325, EC 4.2.1.3). Catalysed by aconitate hydratase: acnA (KGD82_10580). Then: Isocitrate <=> cis-Aconitate + H2O (R01900, EC 4.2.1.3). Catalysed by aconitate hydratase: acnA. Alternatively: Citrate <=> Isocitrate (R01324, EC 4.2.1.3). Catalysed by aconitate hydratase: acnA.
(3) Isocitrate => 2-Oxoglutarate. Isocitrate + NADP+ <=> Oxalosuccinate + NADPH + H+ (R01899, EC 1.1.1.42). Catalysed by isocitrate dehydrogenase: KGD82_03725. Then: Oxalosuccinate <=> 2-Oxoglutarate + CO2 (R00268, EC 1.1.1.42). Catalysed by isocitrate dehydrogenase: KGD82_03725. Alternatively: Isocitrate + NADP+ <=> 2-Oxoglutarate + CO2 + NADPH + H+ (R00267, EC 1.1.1.42). Catalysed by isocitrate dehydrogenase: KGD82_03725.

[Arginine biosynthesis, ornithine => arginine (module M00844, complete in this genome)]
(1) Carbamoyl phosphate + L-Ornithine => L-Citrulline. Carbamoyl phosphate + L-Ornithine <=> Orthophosphate + L-Citrulline (R01398, EC 2.1.3.3). Catalysed by ornithine carbamoyltransferase: argF (KGD82_09305).
(2) L-Citrulline + L-Aspartate => N-(L-Arginino)succinate. ATP + L-Citrulline + L-Aspartate <=> AMP + Diphosphate + N-(L-Arginino)succinate (R01954, EC 6.3.4.5). Catalysed by argininosuccinate synthase: argG (KGD82_05960).
(3) N-(L-Arginino)succinate => L-Arginine + Fumarate. N-(L-Arginino)succinate <=> Fumarate + L-Arginine (R01086, EC 4.3.2.1). Catalysed by argininosuccinate lyase: argH (KGD82_09315).

[Valine/isoleucine biosynthesis, pyruvate => valine / 2-oxobutanoate => isoleucine (module M00019, partly present)]
(1) Pyruvate => (S)-2-Acetolactate. (S)-2-Acetolactate + CO2 <=> 2 Pyruvate (R00226, EC 2.2.1.6). Catalysed by acetolactate synthase I/II/III large subunit: KGD82_09670, KGD82_18400.
(2) (S)-2-Acetolactate <=> 3-Hydroxy-3-methyl-2-oxobutanoic acid (R05071, EC 1.1.1.86). Catalysed by ketol-acid reductoisomerase: ilvC (KGD82_22585).
(3) 3-Hydroxy-3-methyl-2-oxobutanoic acid => (R)-2,3-Dihydroxy-3-methylbutanoate. (R)-2,3-Dihydroxy-3-methylbutanoate + NADP+ <=> 3-Hydroxy-3-methyl-2-oxobutanoic acid + NADPH + H+ (R04440, EC 1.1.1.86). Catalysed by ketol-acid reductoisomerase: ilvC.
* Alternative to steps 2-3: (S)-2-Acetolactate => (R)-2,3-Dihydroxy-3-methylbutanoate. (R)-2,3-Dihydroxy-3-methylbutanoate + NADP+ <=> (S)-2-Acetolactate + NADPH + H+ (R04439, EC 1.1.1.86). Catalysed by ketol-acid reductoisomerase: ilvC.
(4) (R)-2,3-Dihydroxy-3-methylbutanoate => 3-Methyl-2-oxobutanoic acid. (R)-2,3-Dihydroxy-3-methylbutanoate <=> 3-Methyl-2-oxobutanoic acid + H2O (R04441, EC 4.2.1.9). Catalysed by dihydroxy-acid dehydratase: ilvD (KGD82_06365).
(5) 3-Methyl-2-oxobutanoic acid <=> L-Valine. L-Valine + 2-Oxoglutarate <=> 3-Methyl-2-oxobutanoic acid + L-Glutamate (R01214, EC 2.6.1.42). Catalysed by branched-chain amino acid aminotransferase: KGD82_08310, KGD82_22540.
(6) New starting compound: 2-Oxobutanoate => (S)-2-Aceto-2-hydroxybutanoate. Pyruvate + 2-Oxobutanoate <=> (S)-2-Aceto-2-hydroxybutanoate + CO2 (R08648, EC 2.2.1.6). Catalysed by acetolactate synthase I/II/III large subunit: KGD82_09670, KGD82_18400.
(7) (S)-2-Aceto-2-hydroxybutanoate <=> (R)-3-Hydroxy-3-methyl-2-oxopentanoate (R05069, EC 1.1.1.86). Catalysed by ketol-acid reductoisomerase: ilvC.
(8) (R)-3-Hydroxy-3-methyl-2-oxopentanoate => (R)-2,3-Dihydroxy-3-methylpentanoate. (R)-2,3-Dihydroxy-3-methylpentanoate + NADP+ <=> (R)-3-Hydroxy-3-methyl-2-oxopentanoate + NADPH + H+ (R05068, EC 1.1.1.86). Catalysed by ketol-acid reductoisomerase: ilvC.
(9) (R)-2,3-Dihydroxy-3-methylpentanoate => (S)-3-Methyl-2-oxopentanoic acid. (R)-2,3-Dihydroxy-3-methylpentanoate <=> (S)-3-Methyl-2-oxopentanoic acid + H2O (R05070, EC 4.2.1.9). Catalysed by dihydroxy-acid dehydratase: ilvD.
(10) (S)-3-Methyl-2-oxopentanoic acid <=> L-Isoleucine. L-Isoleucine + 2-Oxoglutarate <=> (S)-3-Methyl-2-oxopentanoic acid + L-Glutamate (R02199, EC 2.6.1.42). Catalysed by branched-chain amino acid aminotransferase: KGD82_08310, KGD82_22540.

[Lysine biosynthesis, succinyl-DAP pathway, aspartate => lysine (module M00016, partly present)]
(1) L-Aspartate => 4-Phospho-L-aspartate. Reaction R00480. No gene is listed for this step.
(2) 4-Phospho-L-aspartate => L-Aspartate 4-semialdehyde. L-Aspartate 4-semialdehyde + Orthophosphate + NADP+ <=> 4-Phospho-L-aspartate + NADPH + H+ (R02291, EC 1.2.1.11). Catalysed by aspartate-semialdehyde dehydrogenase: KGD82_26995.
(3) L-Aspartate 4-semialdehyde => (2S,4S)-4-Hydroxy-2,3,4,5-tetrahydrodipicolinate. L-Aspartate 4-semialdehyde + Pyruvate <=> (2S,4S)-4-Hydroxy-2,3,4,5-tetrahydrodipicolinate + H2O (R10147, EC 4.3.3.7). Catalysed by 4-hydroxy-tetrahydrodipicolinate synthase: KGD82_06045.
(4) (2S,4S)-4-Hydroxy-2,3,4,5-tetrahydrodipicolinate => 2,3,4,5-Tetrahydrodipicolinate. 2,3,4,5-Tetrahydrodipicolinate + NAD+ + H2O <=> (2S,4S)-4-Hydroxy-2,3,4,5-tetrahydrodipicolinate + NADH + H+ (R04198, EC 1.17.1.8). Catalysed by 4-hydroxy-tetrahydrodipicolinate reductase: KGD82_19775. Alternatively: 2,3,4,5-Tetrahydrodipicolinate + NADP+ + H2O <=> (2S,4S)-4-Hydroxy-2,3,4,5-tetrahydrodipicolinate + NADPH + H+ (R04199, EC 1.17.1.8). Catalysed by 4-hydroxy-tetrahydrodipicolinate reductase: KGD82_19775.
(5) 2,3,4,5-Tetrahydrodipicolinate => N-Succinyl-2-L-amino-6-oxoheptanedioate. Succinyl-CoA + 2,3,4,5-Tetrahydrodipicolinate + H2O <=> CoA + N-Succinyl-2-L-amino-6-oxoheptanedioate (R04365, EC 2.3.1.117). Catalysed by 2,3,4,5-tetrahydropyridine-2,6-dicarboxylate N-succinyltransferase: KGD82_03955.
(6) N-Succinyl-2-L-amino-6-oxoheptanedioate => N-Succinyl-LL-2,6-diaminoheptanedioate. N-Succinyl-LL-2,6-diaminoheptanedioate + 2-Oxoglutarate <=> N-Succinyl-2-L-amino-6-oxoheptanedioate + L-Glutamate (R04475, EC 2.6.1.17). Catalysed by N-succinyldiaminopimelate aminotransferase: KGD82_22030.
(7) N-Succinyl-LL-2,6-diaminoheptanedioate => LL-2,6-Diaminoheptanedioate. N-Succinyl-LL-2,6-diaminoheptanedioate + H2O <=> Succinate + LL-2,6-Diaminoheptanedioate (R02734, EC 3.5.1.18). Catalysed by succinyl-diaminopimelate desuccinylase: KGD82_03960.
(8) LL-2,6-Diaminoheptanedioate <=> meso-2,6-Diaminoheptanedioate (R02735, EC 5.1.1.7). Catalysed by diaminopimelate epimerase: KGD82_19585.
(9) meso-2,6-Diaminoheptanedioate => L-Lysine. Reaction R00451. No gene is listed for this step.

[Histidine biosynthesis, PRPP => histidine (module M00026, partly present)]
(1) 5-Phospho-alpha-D-ribose 1-diphosphate => 1-(5-Phospho-D-ribosyl)-ATP. 1-(5-Phospho-D-ribosyl)-ATP + Diphosphate <=> ATP + 5-Phospho-alpha-D-ribose 1-diphosphate (R01071, EC 2.4.2.17). Catalysed by ATP phosphoribosyltransferase: KGD82_00815.
(2) 1-(5-Phospho-D-ribosyl)-ATP => Phosphoribosyl-AMP. 1-(5-Phospho-D-ribosyl)-ATP + H2O <=> Phosphoribosyl-AMP + Diphosphate (R04035, EC 3.6.1.31). Catalysed by phosphoribosyl-ATP pyrophosphohydrolase: KGD82_00810.
(3) Phosphoribosyl-AMP => 5-(5-Phospho-D-ribosylaminoformimino)-1-(5-phosphoribosyl)-imidazole-4-carboxamide. Phosphoribosyl-AMP + H2O <=> 5-(5-Phospho-D-ribosylaminoformimino)-1-(5-phosphoribosyl)-imidazole-4-carboxamide (R04037, EC 3.5.4.19). Catalysed by phosphoribosyl-AMP cyclohydrolase: hisI (KGD82_18250).
(4) 5-(5-Phospho-D-ribosylaminoformimino)-1-(5-phosphoribosyl)-imidazole-4-carboxamide <=> N-(5'-Phospho-D-1'-ribulosylformimino)-5-amino-1-(5''-phospho-D-ribosyl)-4-imidazolecarboxamide (R04640, EC 5.3.1.16). Catalysed by phosphoribosyl isomerase A: priA (KGD82_18280).
(5) N-(5'-Phospho-D-1'-ribulosylformimino)-5-amino-1-(5''-phospho-D-ribosyl)-4-imidazolecarboxamide => D-erythro-1-(Imidazol-4-yl)glycerol 3-phosphate. N-(5'-Phospho-D-1'-ribulosylformimino)-5-amino-1-(5''-phospho-D-ribosyl)-4-imidazolecarboxamide + L-Glutamine <=> D-erythro-1-(Imidazol-4-yl)glycerol 3-phosphate + 1-(5'-Phosphoribosyl)-5-amino-4-imidazolecarboxamide + L-Glutamate (R04558, EC 4.3.2.10). Catalysed by imidazole glycerol-phosphate synthase subunit HisF: hisF (KGD82_18275).
(6) D-erythro-1-(Imidazol-4-yl)glycerol 3-phosphate => 3-(Imidazol-4-yl)-2-oxopropyl phosphate. D-erythro-1-(Imidazol-4-yl)glycerol 3-phosphate <=> 3-(Imidazol-4-yl)-2-oxopropyl phosphate + H2O (R03457, EC 4.2.1.19). Catalysed by imidazoleglycerol-phosphate dehydratase: hisB (KGD82_18290).
(7) 3-(Imidazol-4-yl)-2-oxopropyl phosphate => L-Histidinol phosphate. L-Histidinol phosphate + 2-Oxoglutarate <=> 3-(Imidazol-4-yl)-2-oxopropyl phosphate + L-Glutamate (R03243, EC 2.6.1.9). Catalysed by histidinol-phosphate aminotransferase: KGD82_18295.
(8) L-Histidinol phosphate => L-Histidinol. Reaction R03013. No gene is listed for this step.
(9) L-Histidinol => L-Histidinal. L-Histidinol + NAD+ <=> L-Histidinal + NADH + H+ (R03012, EC 1.1.1.23). Catalysed by histidinol dehydrogenase: hisD (KGD82_18300).
(10) L-Histidinal => L-Histidine. L-Histidinal + H2O + NAD+ <=> L-Histidine + NADH + H+ (R01163, EC 1.1.1.23). Catalysed by histidinol dehydrogenase: hisD.

[Methionine biosynthesis, aspartate => homoserine => methionine (module M00017, partly present)]
(1) L-Aspartate => 4-Phospho-L-aspartate. Reaction R00480. No gene is listed for this step.
(2) 4-Phospho-L-aspartate => L-Aspartate 4-semialdehyde. Reaction R02291 (KGD82_26995), as in step 2 of module M00016.
(3) L-Aspartate 4-semialdehyde => L-Homoserine. L-Homoserine + NAD+ <=> L-Aspartate 4-semialdehyde + NADH + H+ (R01773, EC 1.1.1.3). Catalysed by homoserine dehydrogenase: KGD82_21605. Alternatively: L-Homoserine + NADP+ <=> L-Aspartate 4-semialdehyde + NADPH + H+ (R01775, EC 1.1.1.3). Catalysed by homoserine dehydrogenase: KGD82_21605.
(4) L-Homoserine => O-Succinyl-L-homoserine. Succinyl-CoA + L-Homoserine <=> CoA + O-Succinyl-L-homoserine (R01777, EC 2.3.1.46). Catalysed by homoserine O-acetyltransferase/O-succinyltransferase: KGD82_17500.
(5) O-Succinyl-L-homoserine => L-Cystathionine. Reaction R03260. No gene is listed for this step.
(6) From the product of step 3: L-Homoserine => O-Phospho-L-homoserine. Reaction R01771. No gene is listed for this step.
(7) O-Phospho-L-homoserine => L-Cystathionine. Reaction R13363. No gene is listed for this step.
(8) L-Cystathionine => L-Homocysteine. Reaction R01286. No gene is listed for this step.
(9) L-Homocysteine => L-Methionine. 5-Methyltetrahydropteroyltri-L-glutamate + L-Homocysteine <=> Tetrahydropteroyltri-L-glutamate + L-Methionine (R04405, EC 2.1.1.14). Catalysed by 5-methyltetrahydropteroyltriglutamate--homocysteine methyltransferase: metE (KGD82_18930).

[Ornithine biosynthesis, glutamate => ornithine (module M00028, partly present)]
(1) L-Glutamate => N-Acetyl-L-glutamate. Acetyl-CoA + L-Glutamate <=> CoA + N-Acetyl-L-glutamate (R00259, EC 2.3.1.1). Catalysed by amino-acid N-acetyltransferase: KGD82_24475; glutamate N-acetyltransferase / amino-acid N-acetyltransferase: argJ (KGD82_02440), KGD82_09290; N-acetylglutamate synthase: KGD82_06940.
(2) N-Acetyl-L-glutamate => N-Acetyl-L-glutamate 5-phosphate. ATP + N-Acetyl-L-glutamate <=> ADP + N-Acetyl-L-glutamate 5-phosphate (R02649, EC 2.7.2.8). Catalysed by acetylglutamate kinase: argB (KGD82_09295).
(3) N-Acetyl-L-glutamate 5-phosphate => N-Acetyl-L-glutamate 5-semialdehyde. Reaction R03443. No gene is listed for this step.
(4) N-Acetyl-L-glutamate 5-semialdehyde => N-Acetylornithine. Reaction R02283. No gene is listed for this step.
(5) N-Acetylornithine => L-Ornithine. N-Acetylornithine + L-Glutamate <=> L-Ornithine + N-Acetyl-L-glutamate (R02282, EC 2.3.1.35). Catalysed by glutamate N-acetyltransferase / amino-acid N-acetyltransferase: argJ, KGD82_09290.

[Isoleucine biosynthesis, pyruvate => 2-oxobutanoate (module M00535, partly present)]
(1) Pyruvate => (R)-2-Methylmalate. Reaction R07399. No gene is listed for this step.
(2) (R)-2-Methylmalate => 2-Methylmaleate. (R)-2-Methylmalate <=> 2-Methylmaleate + H2O (R03896, EC 4.2.1.35). Catalysed by 3-isopropylmalate/(R)-2-methylmalate dehydratase large subunit: leuC (KGD82_22445); 3-isopropylmalate/(R)-2-methylmalate dehydratase small subunit: leuD (KGD82_22440).
(3) 2-Methylmaleate => D-erythro-3-Methylmalate. 2-Methylmaleate + H2O <=> D-erythro-3-Methylmalate (R03898, EC 4.2.1.35). Catalysed by 3-isopropylmalate/(R)-2-methylmalate dehydratase large subunit: leuC; 3-isopropylmalate/(R)-2-methylmalate dehydratase small subunit: leuD.
(4) D-erythro-3-Methylmalate => 2-Oxobutanoate. 2-Oxobutanoate + CO2 + NADH + H+ <=> D-erythro-3-Methylmalate + NAD+ (R00994, EC 1.1.1.85). Catalysed by 3-isopropylmalate dehydrogenase: KGD82_22545.

[Serine biosynthesis, glycerate-3P => serine (module M00020, partly present)]
(1) 3-Phospho-D-glycerate <=> 3-Phosphonooxypyruvate. 3-Phospho-D-glycerate + NAD+ <=> 3-Phosphonooxypyruvate + NADH + H+ (R01513, EC 1.1.1.95). Catalysed by D-3-phosphoglycerate dehydrogenase / 2-oxoglutarate reductase: serA (KGD82_22580).
(2) 3-Phosphonooxypyruvate <=> O-Phospho-L-serine. Reaction R04173. No gene is listed for this step.
(3) O-Phospho-L-serine => L-Serine. O-Phospho-L-serine + H2O <=> L-Serine + Orthophosphate (R00582, EC 3.1.3.3). Catalysed by phosphoserine phosphatase: serB (KGD82_00470).

[Formaldehyde assimilation, ribulose monophosphate pathway (module M00345, partly present)]
(1) D-Ribulose 5-phosphate + Formaldehyde <=> D-arabino-Hex-3-ulose 6-phosphate. Reaction R05338. No gene is listed for this step.
(2) D-arabino-Hex-3-ulose 6-phosphate <=> D-Fructose 6-phosphate. Reaction R05339. No gene is listed for this step.
(3) D-Fructose 6-phosphate <=> D-Fructose 1,6-bisphosphate. ATP + D-Fructose 6-phosphate <=> ADP + D-Fructose 1,6-bisphosphate (R00756, EC 2.7.1.11). Catalysed by ATP-dependent phosphofructokinase / diphosphate-dependent phosphofructokinase: KGD82_08995.
(4) D-Fructose 1,6-bisphosphate <=> D-Glyceraldehyde 3-phosphate. D-Fructose 1,6-bisphosphate <=> Glycerone phosphate + D-Glyceraldehyde 3-phosphate (R01068, EC 4.1.2.13). Catalysed by fructose-bisphosphate aldolase, class II: fbaA (KGD82_26165).

[Proline biosynthesis, glutamate => proline (module M00015, partly present)]
(1) L-Glutamate => L-Glutamyl 5-phosphate. Reaction R00239. No gene is listed for this step.
(2) L-Glutamyl 5-phosphate => L-Glutamate 5-semialdehyde. L-Glutamate 5-semialdehyde + Orthophosphate + NADP+ <=> L-Glutamyl 5-phosphate + NADPH + H+ (R03313, EC 1.2.1.41). Catalysed by glutamate-5-semialdehyde dehydrogenase: KGD82_06610.
(3) L-Glutamate 5-semialdehyde => (S)-1-Pyrroline-5-carboxylate. L-Glutamate 5-semialdehyde <=> (S)-1-Pyrroline-5-carboxylate + H2O (R03314). Non-enzymatic.
(4) (S)-1-Pyrroline-5-carboxylate => L-Proline. L-Proline + NADP+ <=> (S)-1-Pyrroline-5-carboxylate + NADPH + H+ (R01251, EC 1.5.1.2). Catalysed by pyrroline-5-carboxylate reductase: KGD82_24415.

[Further reactions]
* Phosphoenolpyruvate + D-Erythrose 4-phosphate => 2-Dehydro-3-deoxy-D-arabino-heptonate 7-phosphate. Phosphoenolpyruvate + D-Erythrose 4-phosphate + H2O <=> 2-Dehydro-3-deoxy-D-arabino-heptonate 7-phosphate + Orthophosphate (R01826, EC 2.5.1.54). Catalysed by 3-deoxy-7-phosphoheptulonate synthase: KGD82_21035; 3-deoxy-7-phosphoheptulonate synthase: aroF (KGD82_08985).
* 2-Dehydro-3-deoxy-D-arabino-heptonate 7-phosphate => 3-Dehydroquinate. 2-Dehydro-3-deoxy-D-arabino-heptonate 7-phosphate <=> 3-Dehydroquinate + Orthophosphate (R03083, EC 4.2.3.4). Catalysed by 3-dehydroquinate synthase: aroB (KGD82_18585).
* 3-Dehydroquinate => 3-Dehydroshikimate. 3-Dehydroquinate <=> 3-Dehydroshikimate + H2O (R03084, EC 4.2.1.10). Catalysed by 3-dehydroquinate dehydratase II: aroQ (KGD82_11475).
* Shikimate => Shikimate 3-phosphate. ATP + Shikimate <=> ADP + Shikimate 3-phosphate (R02412, EC 2.7.1.71). Catalysed by shikimate kinase: KGD82_18590.
* L-Threonine => 2-Oxobutanoate. L-Threonine <=> 2-Oxobutanoate + Ammonia (R00996, EC 4.3.1.19). Catalysed by threonine dehydratase: KGD82_12395.
* L-Methionine => S-Adenosyl-L-methionine. Orthophosphate + Diphosphate + S-Adenosyl-L-methionine <=> ATP + L-Methionine + H2O (R00177, EC 2.5.1.6). Catalysed by S-adenosylmethionine synthetase: metK (KGD82_09135).
* Anthranilate => N-(5-Phospho-D-ribosyl)anthranilate. N-(5-Phospho-D-ribosyl)anthranilate + Diphosphate <=> Anthranilate + 5-Phospho-alpha-D-ribose 1-diphosphate (R01073, EC 2.4.2.18). Catalysed by anthranilate phosphoribosyltransferase: trpD (KGD82_08915).
* N-(5-Phospho-D-ribosyl)anthranilate <=> 1-(2-Carboxyphenylamino)-1-deoxy-D-ribulose 5-phosphate (R03509, EC 5.3.1.24). Catalysed by phosphoribosyl isomerase A: priA.
* Indoleglycerol phosphate => L-Tryptophan. L-Serine + Indoleglycerol phosphate <=> L-Tryptophan + D-Glyceraldehyde 3-phosphate + H2O (R02722, EC 4.2.1.20). Catalysed by tryptophan synthase alpha chain: KGD82_18215.
* O-Phospho-L-homoserine => L-Threonine. O-Phospho-L-homoserine + H2O <=> L-Threonine + Orthophosphate (R01466, EC 4.2.3.1). Catalysed by threonine synthase: KGD82_21600.
* 3-(4-Hydroxyphenyl)pyruvate => L-Tyrosine. L-Tyrosine + 2-Oxoglutarate <=> 3-(4-Hydroxyphenyl)pyruvate + L-Glutamate (R00734, EC 2.6.1.1, 2.6.1.57, 2.6.1.9). Catalysed by aspartate aminotransferase: KGD82_20090; histidinol-phosphate aminotransferase: KGD82_18295; aromatic-amino-acid transaminase: KGD82_12080.
* Prephenate => L-Arogenate. Oxaloacetate + L-Arogenate <=> L-Aspartate + Prephenate (R01731, EC 2.6.1.57). Catalysed by aromatic-amino-acid transaminase: KGD82_12080.
* L-Arogenate => L-Phenylalanine. L-Arogenate <=> L-Phenylalanine + H2O + CO2 (R00691, EC 4.2.1.51, 4.2.1.91). Catalysed by cyclohexadienyl dehydratase: KGD82_11620.
* O-Acetyl-L-serine + Hydrogen sulfide => L-Cysteine. O-Acetyl-L-serine + Hydrogen sulfide <=> L-Cysteine + Acetate (R00897, EC 2.5.1.47). Catalysed by cysteine synthase: KGD82_06955, KGD82_11830.
* D-Ribose 5-phosphate => 5-Phospho-alpha-D-ribose 1-diphosphate. ATP + D-Ribose 5-phosphate <=> AMP + 5-Phospho-alpha-D-ribose 1-diphosphate (R01049, EC 2.7.6.1). Catalysed by ribose-phosphate pyrophosphokinase: KGD82_03560.
* L-Aspartate 4-semialdehyde => L-2,4-Diaminobutanoate. L-Glutamate + L-Aspartate 4-semialdehyde <=> 2-Oxoglutarate + L-2,4-Diaminobutanoate (R06977, EC 2.6.1.76). Catalysed by diaminobutyrate-2-oxoglutarate transaminase: ectB (KGD82_23350).
* 3-Methyl-2-oxobutanoic acid => alpha-Isopropylmalate. alpha-Isopropylmalate + CoA <=> Acetyl-CoA + 3-Methyl-2-oxobutanoic acid + H2O (R01213, EC 2.3.3.13). Catalysed by 2-isopropylmalate synthase: leuA (KGD82_19330).
* alpha-Isopropylmalate => (2R,3S)-3-Isopropylmalate. (2R,3S)-3-Isopropylmalate <=> alpha-Isopropylmalate (R10170, EC 4.2.1.33). Catalysed by 3-isopropylmalate/(R)-2-methylmalate dehydratase large subunit: leuC; 3-isopropylmalate/(R)-2-methylmalate dehydratase small subunit: leuD.
* (2R,3S)-3-Isopropylmalate => 4-Methyl-2-oxopentanoate. (2R,3S)-3-Isopropylmalate + NAD+ <=> 4-Methyl-2-oxopentanoate + CO2 + NADH + H+ (R10052, EC 1.1.1.85). Catalysed by 3-isopropylmalate dehydrogenase: KGD82_22545.
* L-Aspartate <=> Oxaloacetate. L-Aspartate + 2-Oxoglutarate <=> Oxaloacetate + L-Glutamate (R00355, EC 2.6.1.1). Catalysed by aspartate aminotransferase: KGD82_20090.
* L-Glutamate => L-Glutamine. ATP + L-Glutamate + Ammonia <=> ADP + Orthophosphate + L-Glutamine (R00253, EC 6.3.1.2). Catalysed by glutamine synthetase: glnA (KGD82_08730).
* L-Serine => Pyruvate. L-Serine <=> Pyruvate + Ammonia (R00220, EC 4.3.1.19). Catalysed by threonine dehydratase: KGD82_12395.
* (S)-1-Pyrroline-5-carboxylate => L-Proline. L-Proline + NAD+ <=> (S)-1-Pyrroline-5-carboxylate + NADH + H+ (R01248, EC 1.5.1.2). Catalysed by pyrroline-5-carboxylate reductase: KGD82_24415.
* O-Phospho-L-serine => L-Cysteine. O-Phospho-L-serine + Hydrogen sulfide <=> L-Cysteine + Orthophosphate (R07274, EC 2.5.1.47). Catalysed by cysteine synthase: KGD82_06955, KGD82_11830.
* L-Histidinol => L-Histidine. L-Histidinol + 2 NAD+ + H2O <=> L-Histidine + 2 NADH + 2 H+ (R01158, EC 1.1.1.23). Catalysed by histidinol dehydrogenase: hisD.
* L-Leucine <=> 4-Methyl-2-oxopentanoate. L-Leucine + 2-Oxoglutarate <=> 4-Methyl-2-oxopentanoate + L-Glutamate (R01090, EC 2.6.1.42). Catalysed by branched-chain amino acid aminotransferase: KGD82_08310, KGD82_22540.

[Modules complete in this genome]
* Phenylalanine biosynthesis, chorismate => phenylpyruvate => phenylalanine (M00024)
* Citrate cycle, first carbon oxidation, oxaloacetate => 2-oxoglutarate (M00010)
* Glycolysis, core module involving three-carbon compounds (M00002)
* PRPP biosynthesis, ribose-5P => PRPP (M00005)
* Pentose phosphate pathway, non-oxidative phase, fructose-6P => ribose-5P (M00007)
* Leucine biosynthesis, 2-oxoisovalerate => 2-oxoisocaproate (M00432)
* Arginine biosynthesis, ornithine => arginine (M00844)
